PlantCoreMetabolism v2.0.0 (ljs1002/A-role-for-fermentation-in-aerobic-conditions-as-revealed-by-computational-analysis): argininedegradationVI(arginase2pathway)
Organism: an organism or community that the file does not name
6 reactions.

1. ARGINASE-RXN:Arginase, EC 3.5.3.1
   L-Arginine + H2O -> L-ORNITHINE + Urea  (mitochondrion)

2. ORNITHINE-GLU-AMINOTRANSFERASE-RXN:Ornithine--oxo-acid aminotransferase, EC 2.6.1.13
   L-ORNITHINE + 2-KETOGLUTARATE <-> L-Glutamate + L GLUTAMATE GAMMA SEMIALDEHYDE  (mitochondrion)

3. SPONTPRO-RXN:NIL
   L GLUTAMATE GAMMA SEMIALDEHYDE <-> H+ + H2O + L-DELTA-PYRROLINE_5-CARBOXYLATE  (mitochondrion)

4. SPONTPRO-RXN:NIL
   L-GLUTAMATE-GAMMA-SEMIALDEHYDE_c <-> L-DELTA1-PYRROLINE-5-CARBOXYLATE_c + H2O  (cytoplasm)

5. PYRROLINECARBREDUCT-RXN:Pyrroline-5-carboxylate reductase, EC 1.5.1.2
   NADH + H+ + L-DELTA1-PYRROLINE-5-CARBOXYLATE_c -> L-Proline + NAD  (cytoplasm)

6. PYRROLINECARBREDUCT-RXN:Pyrroline-5-carboxylate reductase, EC 1.5.1.2
   NADPH + H+ + L-DELTA1-PYRROLINE-5-CARBOXYLATE_c -> L-Proline + NADP  (cytoplasm)